E_rectale_ATCC33656 (cumbof/muODE): CMP-legionaminate biosynthesis I
Organism: an organism or community that the file does not name
3 reactions and 2 genes.

1. L-glutamine:D-fructose-6-phosphate isomerase (deaminating), EC 2.6.1.16
   L-Glutamine + D-fructose-6-phosphate <=> L-Glutamate + D-Glucosamine phosphate  (cytosol)
   Genes: NC_012781_1_715

2. L-glutamine:D-fructose-6-phosphate isomerase (deaminating), EC 2.6.1.16
   L-Glutamine + 6-O-phosphonato-beta-D-fructofuranose <=> L-Glutamate + D-Glucosamine phosphate  (cytosol)
   Genes: NC_012781_1_715

3. D-Glucosamine 1-phosphate 1,6-phosphomutase, EC 5.4.2.10
   D-Glucosamine1-phosphate <=> D-Glucosamine phosphate  (cytosol)
   Genes: NC_012781_1_2453